Pathway: Biosynthesis of cofactors - Proteus columbae (part 1 of 2)
KEGG pathway pcol01240
Organism: Proteus columbae (Prokaryotes > Bacteria > Enterobacteria > Proteus)
Genes are placed on KEGG's reference pathway by orthology. The organism may not use every step.
Only part of this genome's gene assignments is listed here.
Class: Pathway map

Heme biosynthesis, plants and bacteria, glutamate => heme (module M00121, complete in this genome)
1) L-Glutamate => L-Glutamyl-tRNA(Glu). tRNA(Glu) + L-Glutamate + ATP <=> L-Glutamyl-tRNA(Glu) + Diphosphate + AMP (R05578, EC 6.1.1.17). Catalysed by glutamyl-tRNA synthetase: gltX (F1325_12735).
2) L-Glutamyl-tRNA(Glu) => (S)-4-Amino-5-oxopentanoate. L-Glutamyl-tRNA(Glu) + NADPH + H+ <=> (S)-4-Amino-5-oxopentanoate + tRNA(Glu) + NADP+ (R04109, EC 1.2.1.70). Catalysed by glutamyl-tRNA reductase: hemA (F1325_10195).
3) (S)-4-Amino-5-oxopentanoate => 5-Aminolevulinate. 5-Aminolevulinate <=> (S)-4-Amino-5-oxopentanoate (R02272, EC 5.4.3.8). Catalysed by glutamate-1-semialdehyde 2,1-aminomutase: hemL (F1325_03990).
4) 5-Aminolevulinate => Porphobilinogen. 2 5-Aminolevulinate <=> Porphobilinogen + 2 H2O (R00036, EC 4.2.1.24). Catalysed by porphobilinogen synthase: hemB (F1325_10450).
5) Porphobilinogen => Hydroxymethylbilane. 4 Porphobilinogen + H2O <=> Hydroxymethylbilane + 4 Ammonia (R00084, EC 2.5.1.61). Catalysed by hydroxymethylbilane synthase: hemC (F1325_01060).
6) Hydroxymethylbilane => Uroporphyrinogen III. Hydroxymethylbilane <=> Uroporphyrinogen III + H2O (R03165, EC 4.2.1.75). Catalysed by uroporphyrinogen-III synthase: hemD (F1325_01055).
7) Uroporphyrinogen III => Coproporphyrinogen III. Uroporphyrinogen III <=> Coproporphyrinogen III + 4 CO2 (R03197, EC 4.1.1.37). Catalysed by uroporphyrinogen decarboxylase: hemE (F1325_17395).
8) Coproporphyrinogen III => Protoporphyrinogen IX. Coproporphyrinogen III + Oxygen <=> Protoporphyrinogen IX + 2 CO2 + 2 H2O (R03220, EC 1.3.3.3). Catalysed by coproporphyrinogen III oxidase: hemF (F1325_12840). Alternatively: Coproporphyrinogen III + 2 S-Adenosyl-L-methionine <=> Protoporphyrinogen IX + 2 CO2 + 2 L-Methionine + 2 5'-Deoxyadenosine (R06895, EC 1.3.98.3). Catalysed by oxygen-independent coproporphyrinogen III oxidase: hemN (F1325_17920).
9) Protoporphyrinogen IX => Protoporphyrin. Protoporphyrinogen IX + 3 Quinone <=> Protoporphyrin + 3 Hydroquinone (R09489, EC 1.3.5.3). Catalysed by menaquinone-dependent protoporphyrinogen oxidase: hemG (F1325_02075).
10) Protoporphyrin => Heme. Protoporphyrin + Fe2+ <=> Heme + 2 H+ (R00310, EC 4.98.1.1). Catalysed by protoporphyrin/coproporphyrin ferrochelatase: F1325_14420.

Pimeloyl-ACP biosynthesis, BioC-BioH pathway, malonyl-ACP => pimeloyl-ACP (module M00572, complete in this genome)
1) Malonyl-[acyl-carrier protein] => Malonyl-[acp] methyl ester. S-Adenosyl-L-methionine + Malonyl-[acyl-carrier protein] <=> S-Adenosyl-L-homocysteine + Malonyl-[acp] methyl ester (R09543, EC 2.1.1.197). Catalysed by malonyl-CoA O-methyltransferase: bioC (F1325_05445).
2) Malonyl-[acp] methyl ester => 3-Ketoglutaryl-[acp] methyl ester. Malonyl-[acp] methyl ester + Malonyl-[acyl-carrier protein] <=> 3-Ketoglutaryl-[acp] methyl ester + CO2 + Acyl-carrier protein (R10115, EC 2.3.1.179, 2.3.1.41). Catalysed by 3-oxoacyl-[acyl-carrier-protein] synthase I: fabB (F1325_12575); 3-oxoacyl-[acyl-carrier-protein] synthase II: fabF (F1325_07615).
3) 3-Ketoglutaryl-[acp] methyl ester => 3-Hydroxyglutaryl-[acp] methyl ester. 3-Ketoglutaryl-[acp] methyl ester + NADPH + H+ <=> 3-Hydroxyglutaryl-[acp] methyl ester + NADP+ (R10116, EC 1.1.1.100). Catalysed by 3-oxoacyl-[acyl-carrier protein] reductase: fabG (F1325_00340), fabG (F1325_07605).
4) 3-Hydroxyglutaryl-[acp] methyl ester => Enoylglutaryl-[acp] methyl ester. 3-Hydroxyglutaryl-[acp] methyl ester <=> Enoylglutaryl-[acp] methyl ester + H2O (R10117, EC 4.2.1.59). Catalysed by 3-hydroxyacyl-[acyl-carrier-protein] dehydratase: fabZ (F1325_05575), fabZ (F1325_14810).
5) Enoylglutaryl-[acp] methyl ester => Glutaryl-[acp] methyl ester. Enoylglutaryl-[acp] methyl ester + NADPH + H+ <=> Glutaryl-[acp] methyl ester + NADP+ (R10118, EC 1.3.1.10). Catalysed by enoyl-[acyl-carrier protein] reductase I: fabI (F1325_08690).
6) Glutaryl-[acp] methyl ester => 3-Ketopimeloyl-[acp] methyl ester. Glutaryl-[acp] methyl ester + Malonyl-[acyl-carrier protein] <=> 3-Ketopimeloyl-[acp] methyl ester + CO2 + Acyl-carrier protein (R10119, EC 2.3.1.179, 2.3.1.41). Catalysed by 3-oxoacyl-[acyl-carrier-protein] synthase I: fabB; 3-oxoacyl-[acyl-carrier-protein] synthase II: fabF.
7) 3-Ketopimeloyl-[acp] methyl ester => 3-Hydroxypimeloyl-[acp] methyl ester. 3-Ketopimeloyl-[acp] methyl ester + NADPH + H+ <=> 3-Hydroxypimeloyl-[acp] methyl ester + NADP+ (R10120, EC 1.1.1.100). Catalysed by 3-oxoacyl-[acyl-carrier protein] reductase: fabG.
8) 3-Hydroxypimeloyl-[acp] methyl ester => Enoylpimeloyl-[acp] methyl ester. 3-Hydroxypimeloyl-[acp] methyl ester <=> Enoylpimeloyl-[acp] methyl ester + H2O (R10121, EC 4.2.1.59). Catalysed by 3-hydroxyacyl-[acyl-carrier-protein] dehydratase: fabZ.
9) Enoylpimeloyl-[acp] methyl ester => Pimeloyl-[acyl-carrier protein] methyl ester. Enoylpimeloyl-[acp] methyl ester + NADPH + H+ <=> Pimeloyl-[acyl-carrier protein] methyl ester + NADP+ (R10122, EC 1.3.1.10). Catalysed by enoyl-[acyl-carrier protein] reductase I: fabI.
10) Pimeloyl-[acyl-carrier protein] methyl ester => Pimeloyl-[acyl-carrier protein]. Pimeloyl-[acyl-carrier protein] methyl ester + H2O <=> Pimeloyl-[acyl-carrier protein] + Methanol (R09725, EC 3.1.1.85). Catalysed by pimeloyl-[acyl-carrier protein] methyl ester esterase: bioH (F1325_18060).

Riboflavin biosynthesis, plants and bacteria, GTP => riboflavin/FMN/FAD (module M00125, complete in this genome)
1) GTP => 2,5-Diamino-6-(5-phospho-D-ribosylamino)pyrimidin-4(3H)-one. GTP + 4 H2O <=> Formate + 2,5-Diamino-6-(5-phospho-D-ribosylamino)pyrimidin-4(3H)-one + 2 Orthophosphate (R00425, EC 3.5.4.25). Catalysed by GTP cyclohydrolase II: ribA (F1325_08980).
2) 2,5-Diamino-6-(5-phospho-D-ribosylamino)pyrimidin-4(3H)-one => 5-Amino-6-(5'-phosphoribosylamino)uracil. 2,5-Diamino-6-(5-phospho-D-ribosylamino)pyrimidin-4(3H)-one + H2O <=> 5-Amino-6-(5'-phosphoribosylamino)uracil + Ammonia (R03459, EC 3.5.4.26). Catalysed by diaminohydroxyphosphoribosylaminopyrimidine deaminase / 5-amino-6-(5-phosphoribosylamino)uracil reductase: ribD (F1325_03325).
3) 5-Amino-6-(5'-phosphoribosylamino)uracil => 5-Amino-6-(5'-phospho-D-ribitylamino)uracil. 5-Amino-6-(5'-phospho-D-ribitylamino)uracil + NADP+ <=> 5-Amino-6-(5'-phosphoribosylamino)uracil + NADPH + H+ (R03458, EC 1.1.1.193). Catalysed by diaminohydroxyphosphoribosylaminopyrimidine deaminase / 5-amino-6-(5-phosphoribosylamino)uracil reductase: ribD.
4) 5-Amino-6-(5'-phospho-D-ribitylamino)uracil => 5-Amino-6-(1-D-ribitylamino)uracil. 5-Amino-6-(5'-phospho-D-ribitylamino)uracil + H2O <=> 5-Amino-6-(1-D-ribitylamino)uracil + Orthophosphate (R07280, EC 3.1.3.104). Catalysed by FMN hydrolase / 5-amino-6-(5-phospho-D-ribitylamino)uracil phosphatase: yigB (F1325_01095).
5) New starting compound: D-Ribulose 5-phosphate => L-3,4-Dihydroxybutan-2-one 4-phosphate. D-Ribulose 5-phosphate <=> L-3,4-Dihydroxybutan-2-one 4-phosphate + Formate (R07281, EC 4.1.99.12). Catalysed by 3,4-dihydroxy 2-butanone 4-phosphate synthase: ribB (F1325_15210).
6) 5-Amino-6-(1-D-ribitylamino)uracil + L-3,4-Dihydroxybutan-2-one 4-phosphate => 6,7-Dimethyl-8-(D-ribityl)lumazine. 5-Amino-6-(1-D-ribitylamino)uracil + L-3,4-Dihydroxybutan-2-one 4-phosphate <=> 6,7-Dimethyl-8-(D-ribityl)lumazine + 2 H2O + Orthophosphate (R04457, EC 2.5.1.78). Catalysed by 6,7-dimethyl-8-ribityllumazine synthase: ribE (F1325_03330).
7) 6,7-Dimethyl-8-(D-ribityl)lumazine => Riboflavin. 2 6,7-Dimethyl-8-(D-ribityl)lumazine <=> Riboflavin + 5-Amino-6-(1-D-ribitylamino)uracil (R00066, EC 2.5.1.9). Catalysed by riboflavin synthase: F1325_08590.
8) Riboflavin => FMN. ATP + Riboflavin <=> ADP + FMN (R00549, EC 2.7.1.26). Catalysed by riboflavin kinase / FMN adenylyltransferase: ribF (F1325_03035).
9) FMN => FAD. ATP + FMN <=> Diphosphate + FAD (R00161, EC 2.7.7.2). Catalysed by riboflavin kinase / FMN adenylyltransferase: ribF.

Menaquinone biosynthesis, chorismate (+ polyprenyl-PP) => menaquinol (module M00116, complete in this genome)
1) Chorismate <=> Isochorismate (R01717, EC 5.4.4.2). Catalysed by menaquinone-specific isochorismate synthase: F1325_12335.
2) Isochorismate => 2-Succinyl-5-enolpyruvyl-6-hydroxy-3-cyclohexene-1-carboxylate. Isochorismate + 2-Oxoglutarate <=> 2-Succinyl-5-enolpyruvyl-6-hydroxy-3-cyclohexene-1-carboxylate + CO2 (R08165, EC 2.2.1.9). Catalysed by 2-succinyl-5-enolpyruvyl-6-hydroxy-3-cyclohexene-1-carboxylate synthase: menD (F1325_12330).
3) 2-Succinyl-5-enolpyruvyl-6-hydroxy-3-cyclohexene-1-carboxylate => (1R,6R)-6-Hydroxy-2-succinylcyclohexa-2,4-diene-1-carboxylate. 2-Succinyl-5-enolpyruvyl-6-hydroxy-3-cyclohexene-1-carboxylate <=> (1R,6R)-6-Hydroxy-2-succinylcyclohexa-2,4-diene-1-carboxylate + Pyruvate (R08166, EC 4.2.99.20). Catalysed by 2-succinyl-6-hydroxy-2,4-cyclohexadiene-1-carboxylate synthase: menH (F1325_12325).
4) (1R,6R)-6-Hydroxy-2-succinylcyclohexa-2,4-diene-1-carboxylate => 2-Succinylbenzoate. 2-Succinylbenzoate + H2O <=> (1R,6R)-6-Hydroxy-2-succinylcyclohexa-2,4-diene-1-carboxylate (R04031, EC 4.2.1.113). Catalysed by o-succinylbenzoate synthase: menC (F1325_12315).
5) 2-Succinylbenzoate => 2-Succinylbenzoyl-CoA. ATP + 2-Succinylbenzoate + CoA <=> AMP + Diphosphate + 2-Succinylbenzoyl-CoA (R04030, EC 6.2.1.26). Catalysed by o-succinylbenzoate---CoA ligase: menE (F1325_12310).
6) 2-Succinylbenzoyl-CoA => 1,4-Dihydroxy-2-naphthoyl-CoA. 2-Succinylbenzoyl-CoA <=> 1,4-Dihydroxy-2-naphthoyl-CoA + H2O (R07263, EC 4.1.3.36). Catalysed by naphthoate synthase: menB (F1325_12320).
7) 1,4-Dihydroxy-2-naphthoyl-CoA => 1,4-Dihydroxy-2-naphthoate. 1,4-Dihydroxy-2-naphthoyl-CoA + H2O <=> 1,4-Dihydroxy-2-naphthoate + CoA (R07262, EC 3.1.2.28). Catalysed by 1,4-dihydroxy-2-naphthoyl-CoA hydrolase: menI (F1325_08500).
8) 1,4-Dihydroxy-2-naphthoate + all-trans-Polyprenyl diphosphate => Demethylmenaquinol. all-trans-Polyprenyl diphosphate + 1,4-Dihydroxy-2-naphthoate <=> Demethylmenaquinol + Diphosphate + CO2 (R10757, EC 2.5.1.74). Catalysed by 1,4-dihydroxy-2-naphthoate polyprenyltransferase: F1325_00400.
9) Demethylmenaquinol => Menaquinol. Demethylmenaquinol + S-Adenosyl-L-methionine <=> Menaquinol + S-Adenosyl-L-homocysteine (R09736, EC 2.1.1.163). Catalysed by demethylmenaquinone methyltransferase / 2-methoxy-6-polyprenyl-1,4-benzoquinol methylase: ubiE (F1325_02000).

Ubiquinone biosynthesis, prokaryotes, chorismate (+ polyprenyl-PP) => ubiquinol (module M00117, complete in this genome)
1) Chorismate <=> 4-Hydroxybenzoate. 4-Hydroxybenzoate + Pyruvate <=> Chorismate (R01302, EC 4.1.3.40). Catalysed by chorismate lyase: ubiC (F1325_17265).
2) 4-Hydroxybenzoate + all-trans-Polyprenyl diphosphate => 4-Hydroxy-3-polyprenylbenzoate. all-trans-Polyprenyl diphosphate + 4-Hydroxybenzoate <=> 4-Hydroxy-3-polyprenylbenzoate + Diphosphate (R05000, EC 2.5.1.39). Catalysed by 4-hydroxybenzoate polyprenyltransferase: F1325_17260.
3) 4-Hydroxy-3-polyprenylbenzoate => 2-Polyprenylphenol. 2-Polyprenylphenol + CO2 <=> 4-Hydroxy-3-polyprenylbenzoate (R04985, EC 4.1.1.98). Catalysed by 4-hydroxy-3-polyprenylbenzoate decarboxylase: ubiD (F1325_02040); flavin prenyltransferase: F1325_12515.
4) 2-Polyprenylphenol => 2-Polyprenyl-6-hydroxyphenol. 2-Polyprenylphenol + NADPH + H+ + Oxygen <=> 2-Polyprenyl-6-hydroxyphenol + NADP+ + H2O (R08768, EC 1.14.13.240). Catalysed by 2-polyprenylphenol 6-hydroxylase: ubiI (F1325_13515).
5) 2-Polyprenyl-6-hydroxyphenol => 2-Polyprenyl-6-methoxyphenol. 2-Polyprenyl-6-hydroxyphenol + S-Adenosyl-L-methionine <=> 2-Polyprenyl-6-methoxyphenol + S-Adenosyl-L-homocysteine (R08769, EC 2.1.1.222). Catalysed by 2-polyprenyl-6-hydroxyphenyl methylase / 3-demethylubiquinone-9 3-methyltransferase: ubiG (F1325_12265).
6) 2-Polyprenyl-6-methoxyphenol => 2-Methoxy-6-all-trans-polyprenyl-1,4-benzoquinol. 2-Polyprenyl-6-methoxyphenol + Oxygen <=> 2-Methoxy-6-all-trans-polyprenyl-1,4-benzoquinol + H2O (R12658, EC 1.14.13.-). Catalysed by 2-octaprenyl-6-methoxyphenol hydroxylase: ubiH (F1325_13520).
7) 2-Methoxy-6-all-trans-polyprenyl-1,4-benzoquinol => 5-Methoxy-2-methyl-3-(all-trans-polyprenyl)benzene-1,4-diol. S-Adenosyl-L-methionine + 2-Methoxy-6-all-trans-polyprenyl-1,4-benzoquinol <=> S-Adenosyl-L-homocysteine + 5-Methoxy-2-methyl-3-(all-trans-polyprenyl)benzene-1,4-diol (R09737, EC 2.1.1.201). Catalysed by demethylmenaquinone methyltransferase / 2-methoxy-6-polyprenyl-1,4-benzoquinol methylase: ubiE.
8) 5-Methoxy-2-methyl-3-(all-trans-polyprenyl)benzene-1,4-diol => 3-Demethylubiquinol. 5-Methoxy-2-methyl-3-(all-trans-polyprenyl)benzene-1,4-diol + Reduced acceptor + Oxygen <=> 3-Demethylubiquinol + Acceptor + H2O (R12067, EC 1.14.99.60). Catalysed by 3-demethoxyubiquinol 3-hydroxylase: ubiF (F1325_05035).
9) 3-Demethylubiquinol => Ubiquinol. S-Adenosyl-L-methionine + 3-Demethylubiquinol <=> S-Adenosyl-L-homocysteine + Ubiquinol (R12657, EC 2.1.1.64). Catalysed by 2-polyprenyl-6-hydroxyphenyl methylase / 3-demethylubiquinone-9 3-methyltransferase: ubiG.

Tetrahydrofolate biosynthesis, GTP => THF (module M00126, complete in this genome)
1) GTP => Formamidopyrimidine nucleoside triphosphate. GTP + H2O <=> Formamidopyrimidine nucleoside triphosphate (R00428, EC 3.5.4.16). Catalysed by GTP cyclohydrolase IA: folE (F1325_05650).
2) Formamidopyrimidine nucleoside triphosphate => 2,5-Diaminopyrimidine nucleoside triphosphate. Formamidopyrimidine nucleoside triphosphate + H2O <=> 2,5-Diaminopyrimidine nucleoside triphosphate + Formate (R05046, EC 3.5.4.16). Catalysed by GTP cyclohydrolase IA: folE.
3) 2,5-Diaminopyrimidine nucleoside triphosphate <=> 2,5-Diamino-6-(5'-triphosphoryl-3',4'-trihydroxy-2'-oxopentyl)-amino-4-oxopyrimidine (R05048, EC 3.5.4.16). Catalysed by GTP cyclohydrolase IA: folE.
4) 2,5-Diamino-6-(5'-triphosphoryl-3',4'-trihydroxy-2'-oxopentyl)-amino-4-oxopyrimidine => 7,8-Dihydroneopterin 3'-triphosphate. 7,8-Dihydroneopterin 3'-triphosphate + H2O <=> 2,5-Diamino-6-(5'-triphosphoryl-3',4'-trihydroxy-2'-oxopentyl)-amino-4-oxopyrimidine (R04639, EC 3.5.4.16). Catalysed by GTP cyclohydrolase IA: folE.
5) 7,8-Dihydroneopterin 3'-triphosphate => Dihydroneopterin phosphate. 7,8-Dihydroneopterin 3'-triphosphate + H2O <=> Dihydroneopterin phosphate + Diphosphate (R04638, EC 3.6.1.67). Catalysed by dihydroneopterin triphosphate diphosphatase: nudB (F1325_10055).
6) Dihydroneopterin phosphate => 7,8-Dihydroneopterin. Reaction R04621.
- Alternative to steps 5-6: 7,8-Dihydroneopterin 3'-triphosphate => 7,8-Dihydroneopterin. 7,8-Dihydroneopterin 3'-triphosphate + 3 H2O <=> 7,8-Dihydroneopterin + 3 Orthophosphate (R04620, EC 3.1.3.1). Catalysed by alkaline phosphatase: phoA (F1325_16345).
7) 7,8-Dihydroneopterin => 6-(Hydroxymethyl)-7,8-dihydropterin. 7,8-Dihydroneopterin <=> Glycolaldehyde + 6-(Hydroxymethyl)-7,8-dihydropterin (R03504, EC 4.1.2.25). Catalysed by 7,8-dihydroneopterin aldolase/epimerase/oxygenase: folB (F1325_15260).
8) 6-(Hydroxymethyl)-7,8-dihydropterin => 6-Hydroxymethyl-7,8-dihydropterin diphosphate. ATP + 6-(Hydroxymethyl)-7,8-dihydropterin <=> AMP + 6-Hydroxymethyl-7,8-dihydropterin diphosphate (R03503, EC 2.7.6.3). Catalysed by 2-amino-4-hydroxy-6-hydroxymethyldihydropteridine diphosphokinase: folK (F1325_03940).
9) From the product of step 7: 6-(Hydroxymethyl)-7,8-dihydropterin => Dihydropteroate. 6-(Hydroxymethyl)-7,8-dihydropterin + 4-Aminobenzoate <=> Dihydropteroate + H2O (R03066, EC 2.5.1.15). Catalysed by dihydropteroate synthase: folP (F1325_01445).
10) From the product of step 8: 6-Hydroxymethyl-7,8-dihydropterin diphosphate => Dihydropteroate. 6-Hydroxymethyl-7,8-dihydropterin diphosphate + 4-Aminobenzoate <=> Diphosphate + Dihydropteroate (R03067, EC 2.5.1.15). Catalysed by dihydropteroate synthase: folP.
11) Dihydropteroate => Dihydrofolate. ATP + Dihydropteroate + L-Glutamate <=> ADP + Orthophosphate + Dihydrofolate (R02237, EC 6.3.2.12, 6.3.2.17). Catalysed by dihydrofolate synthase / folylpolyglutamate synthase: folC (F1325_12535).
12) Dihydrofolate <=> Tetrahydrofolate. Tetrahydrofolate + NAD+ <=> Dihydrofolate + NADH + H+ (R00936, EC 1.5.1.3). Catalysed by dihydrofolate reductase: folA (F1325_15125). Alternatively: Tetrahydrofolate + NADP+ <=> Dihydrofolate + NADPH + H+ (R00939, EC 1.5.1.3). Catalysed by dihydrofolate reductase: folA.

Thiamine biosynthesis, prokaryotes, AIR (+ DXP/tyrosine) => TMP/TPP (module M00127, complete in this genome)
1) Sulfur-carrier protein => Adenylyl-[sulfur-carrier protein]. Sulfur-carrier protein + ATP <=> Adenylyl-[sulfur-carrier protein] + Diphosphate (R07459, EC 2.7.7.73). Catalysed by sulfur carrier protein ThiS adenylyltransferase: F1325_17415.
2) Adenylyl-[sulfur-carrier protein] => Thiocarboxy-[sulfur-carrier protein]. [Enzyme]-S-sulfanylcysteine + Adenylyl-[sulfur-carrier protein] + Reduced acceptor <=> AMP + Thiocarboxy-[sulfur-carrier protein] + [Enzyme]-cysteine + Acceptor (R07461, EC 2.8.1.4). Catalysed by tRNA uracil 4-sulfurtransferase: thiI (F1325_03405).
3) New starting compound: L-Tyrosine => Iminoglycine. L-Tyrosine + S-Adenosyl-L-methionine + Reduced acceptor <=> Iminoglycine + 4-Cresol + 5'-Deoxyadenosine + L-Methionine + Acceptor (R10246, EC 4.1.99.19). Catalysed by 2-iminoacetate synthase: thiH (F1325_17430).
4) 1-Deoxy-D-xylulose 5-phosphate + Iminoglycine + Thiocarboxy-[sulfur-carrier protein] => 2-[(2R,5Z)-2-Carboxy-4-methylthiazol-5(2H)-ylidene]ethyl phosphate. 1-Deoxy-D-xylulose 5-phosphate + Iminoglycine + Thiocarboxy-[sulfur-carrier protein] <=> 2-[(2R,5Z)-2-Carboxy-4-methylthiazol-5(2H)-ylidene]ethyl phosphate + Sulfur-carrier protein + 2 H2O (R10247, EC 2.8.1.10). Catalysed by thiazole synthase: F1325_17425.
5) 2-[(2R,5Z)-2-Carboxy-4-methylthiazol-5(2H)-ylidene]ethyl phosphate => 2-(2-Carboxy-4-methylthiazol-5-yl)ethyl phosphate. Reaction R09977.
6) New starting compound: Aminoimidazole ribotide => 4-Amino-2-methyl-5-(phosphooxymethyl)pyrimidine. Aminoimidazole ribotide + S-Adenosyl-L-methionine <=> 4-Amino-2-methyl-5-(phosphooxymethyl)pyrimidine + 5'-Deoxyadenosine + L-Methionine + Formate + CO (R03472, EC 4.1.99.17). Catalysed by phosphomethylpyrimidine synthase: thiC (F1325_17405).
7) 4-Amino-2-methyl-5-(phosphooxymethyl)pyrimidine => 4-Amino-5-hydroxymethyl-2-methylpyrimidine diphosphate. ATP + 4-Amino-2-methyl-5-(phosphooxymethyl)pyrimidine <=> ADP + 4-Amino-5-hydroxymethyl-2-methylpyrimidine diphosphate (R04509, EC 2.7.4.7). Catalysed by hydroxymethylpyrimidine/phosphomethylpyrimidine kinase: thiD (F1325_11170).
8) 4-Amino-5-hydroxymethyl-2-methylpyrimidine diphosphate + 2-(2-Carboxy-4-methylthiazol-5-yl)ethyl phosphate => Thiamin monophosphate. 4-Amino-5-hydroxymethyl-2-methylpyrimidine diphosphate + 2-(2-Carboxy-4-methylthiazol-5-yl)ethyl phosphate <=> Thiamin monophosphate + Diphosphate + CO2 (R10712, EC 2.5.1.3). Catalysed by thiamine-phosphate pyrophosphorylase: thiE (F1325_17410).
9) Thiamin monophosphate => Thiamin diphosphate. ATP + Thiamin monophosphate <=> ADP + Thiamin diphosphate (R00617, EC 2.7.4.16). Catalysed by thiamine-monophosphate kinase: thiL (F1325_03340).

Siroheme biosynthesis, glutamyl-tRNA => siroheme (module M00846, complete in this genome)
1) L-Glutamyl-tRNA(Glu) => (S)-4-Amino-5-oxopentanoate. Reaction R04109 (hemA), as in step 2 of module M00121.
2) (S)-4-Amino-5-oxopentanoate => 5-Aminolevulinate. Reaction R02272 (hemL), as in step 3 of module M00121.
3) 5-Aminolevulinate => Porphobilinogen. Reaction R00036 (hemB), as in step 4 of module M00121.
4) Porphobilinogen => Hydroxymethylbilane. Reaction R00084 (hemC), as in step 5 of module M00121.
5) Hydroxymethylbilane => Uroporphyrinogen III. Reaction R03165 (hemD), as in step 6 of module M00121.
6) Uroporphyrinogen III => Precorrin 2. 2 S-Adenosyl-L-methionine + Uroporphyrinogen III <=> 2 S-Adenosyl-L-homocysteine + Precorrin 2 (R03194, EC 2.1.1.107). Catalysed by uroporphyrin-III C-methyltransferase / precorrin-2 dehydrogenase / sirohydrochlorin ferrochelatase: cobA (F1325_10520), cobA (F1325_14650); uroporphyrin-III C-methyltransferase: hemX (F1325_01050).
7) Precorrin 2 => Sirohydrochlorin. Precorrin 2 + NAD+ <=> Sirohydrochlorin + NADH + H+ (R03947, EC 1.3.1.76). Catalysed by uroporphyrin-III C-methyltransferase / precorrin-2 dehydrogenase / sirohydrochlorin ferrochelatase: cobA.
8) Sirohydrochlorin => Siroheme. Siroheme + 2 H+ <=> Fe2+ + Sirohydrochlorin (R02864, EC 4.99.1.4). Catalysed by uroporphyrin-III C-methyltransferase / precorrin-2 dehydrogenase / sirohydrochlorin ferrochelatase: cobA.
